Pathway: Pentose and glucuronate interconversions - Helicobacter pylori oki112
KEGG pathway hpyc00040
Organism: Helicobacter pylori oki112 (Prokaryotes > Bacteria > Campylobacterota > Helicobacter)
Derived from the reference map by orthology, which does not show that the pathway is active here.
Class: Metabolism > Carbohydrate metabolism

Reactions
D-Glucose 1-phosphate => UDP-glucose. UTP + D-Glucose 1-phosphate <=> Diphosphate + UDP-glucose (R00289, EC 2.7.7.9). Catalysed by UTP--glucose-1-phosphate uridylyltransferase: HPOKI112_03810.
D-Ribulose 5-phosphate <=> D-Xylulose 5-phosphate (R01529, EC 5.1.3.1). Catalysed by ribulose-phosphate 3-epimerase: HPOKI112_07875.
D-Ribulose 1-phosphate <=> Glycerone phosphate + Glycolaldehyde (R12696, EC 4.1.2.17). Catalysed by L-fuculose-phosphate aldolase: HPOKI112_00850.
